Polyketide sugar unit biosynthesis - Rhodococcus sp. 11-3
KEGG pathway rhou00523
Organism: Rhodococcus sp. 11-3 (Prokaryotes > Bacteria > Actinomycetota > Rhodococcus)
Derived from the reference map by orthology, which does not show that the pathway is active here.
Only part of this genome's gene assignments is listed here.
Class: Metabolism > Metabolism of terpenoids and polyketides

dTDP-L-Rha biosynthesis, Glc-1P => dTDP-L-Rha (module M00793, complete in this genome):
1) D-Glucose 1-phosphate => dTDP-glucose. dTTP + D-Glucose 1-phosphate <=> Diphosphate + dTDP-glucose (R02328, EC 2.7.7.24). Catalysed by glucose-1-phosphate thymidylyltransferase: rfbA (KZJ41_01575).
2) dTDP-glucose => dTDP-4-oxo-6-deoxy-D-glucose. dTDP-glucose <=> dTDP-4-oxo-6-deoxy-D-glucose + H2O (R06513, EC 4.2.1.46). Catalysed by dTDP-glucose 4,6-dehydratase: rfbB (KZJ41_01580).
3) dTDP-4-oxo-6-deoxy-D-glucose <=> dTDP-4-dehydro-beta-L-rhamnose (R06514, EC 5.1.3.13). Catalysed by dTDP-4-dehydrorhamnose 3,5-epimerase: KZJ41_01570.
4) dTDP-4-dehydro-beta-L-rhamnose => dTDP-L-rhamnose. dTDP-L-rhamnose + NADP+ <=> dTDP-4-dehydro-beta-L-rhamnose + NADPH + H+ (R02777, EC 1.1.1.133). Catalysed by dTDP-4-dehydrorhamnose reductase: rfbD (KZJ41_18355).

Modules complete in this genome:
  dTDP-L-Rha biosynthesis, Glc-1P => dTDP-L-Rha (M00793)
